Shigella flexneri 2002017_GCF_000022245.1.seed (wupeng1998/PEAR): D-Glutamine and D-glutamate metabolism
Organism: Shigella flexneri 2002017
3 reactions and 4 genes.
The model file names no subsystems; reactions are grouped by the subsystem or pathway that their identifiers have in BiGG, VMH, KEGG or MetaCyc, so a group may be only a fragment of its pathway.

1. UDP-N-acetylmuramate:L-alanine ligase (ADP-forming), EC 6.3.2.8
   ATP + L-Alanine + UDP-MurNAc → ADP + Phosphate + H+ + UDP-N-acetylmuramoyl-L-alanine  (cytosol)
   Genes: WP_001096032.1

2. UDP-N-acetylmuramoyl-L-alanine:D-glutamate ligase(ADP-forming), EC 6.3.2.9
   ATP + D-Glutamate + UDP-N-acetylmuramoyl-L-alanine → ADP + Phosphate + H+ + UDP-N-acetylmuramoyl-L-alanyl-D-glutamate  (cytosol)
   Genes: WP_000796484.1

3. glutamate racemase, EC 5.1.1.3
   L-Glutamate ⇌ D-Glutamate  (cytosol)
   Genes: WP_000490354.1 or WP_000201819.1